One subsystem of 90245.4 (emmamglass/Bacterial_Pathogens_GENRE_Database), a genome-scale metabolic model of Oligella urethralis: 9 reactions and 8 genes.
The model file names no subsystems; reactions are grouped by the subsystem or pathway that their identifiers have in BiGG, VMH, KEGG or MetaCyc, so a group may be only a fragment of its pathway.
Identifiers like our:CEQ07_09880 are KEGG genes, often of other species, which seem to stand in for this genome's matching genes.

1. 4-Hydroxybenzoate Carboxy-Lyase (Phenol-Forming), EC 4.1.1.61
   4-Hydroxybenzoate + H+ => Phenol + CO2  (cytosol)
   Genes: our:CEQ07_09880

2. nitrosobenzene:NADP+ oxidoreductase, EC 1.7.1.-
   Nitrobenzol + NADPH + H+ <=> Nitrosobenzene + H2O + NADP  (cytosol)
   Genes: ag:AAK26512

3. hydroxylaminobenzene:NADP+ oxidoreductase, EC 1.7.1.-
   NADPH + H+ + Nitrosobenzene <=> N-Hydroxyarylamine + NADP  (cytosol)
   Genes: ag:AAK26512

4. vanillin:NAD oxidoreductase, EC 1.2.1.67
   Vanillin + H2O + NAD <=> Vanillate + NADH + 2 H+  (cytosol)
   Genes: phr:C6569_00880

5. rxn06609, EC 1.1.99.31
   (S)-4-Hydroxymandelate + A <=> 4-Hydroxybenzoylformate + AH2  (cytosol)
   Genes: bhm:D558_0941

6. (S)-2-Hydroxy-2-Phenylacetate:Acceptor 2-Oxidoreductase, EC 1.1.99.31
   (S)-Mandelate + FMN <=> FMNH2 + Benzoylformate  (cytosol)
   Genes: bhm:D558_0941

7. Acylamide aminohydrolase, EC 3.5.1.4
   Benzamide + H2O => NH3 + Benzoate  (cytosol)
   Genes: lagg:B0E33_10030 or vei:Veis_0353

8. Nitrile aminohydrolase, EC 3.5.5.1
   Cyanobenzene + 2 H2O <=> NH3 + Benzoate  (cytosol)
   Genes: ais:BUW96_04600

9. 4-Nitrophenylphosphatase, EC 3.1.3.1, 3.1.3.2, 3.1.3.41
   4-Nitrophenyl phosphate + H2O <=> PNP + Phosphate  (cytosol)
   Genes: hbo:Hbor_33150

Subsystem: Aminobenzoate degradation